Multi-compartment Sulcia-Clastoptera model (na423/symbiosis_Warburg): genome-scale metabolic model of an organism or community that the file does not name
File iSulClas.xml in the GitHub repository na423/symbiosis_Warburg.

The model has 483 reactions, 432 metabolites and 82 genes. Metabolites by compartment: clastoptera 229, sulcia 146, extracellular 57.

Subsystems (reactions, genes):
- Transport: 131, 0
- Exchange: 57, 0
- Purine metabolism: 28, 0
- Pyrimidine metabolism: 24, 0
- Glycolysis/Gluconeogenesis: 16, 2
- Cofactor and Prosthetic Group Biosynthesis: 14, 5
- Heme Biosynthesis: 12, 1
- Pentose phosphate pathway: 10, 0
- Arginine biosynthesis: 9, 9
- Lysine biosynthesis: 9, 11
- Terpenoid backbone biosynthesis: 9, 0
- Citric acid cycle: 9, 0
- Oxidative Phosphorylation: 8, 11
- Arginine and proline metabolism: 8, 0
- Vitamin B3 (niacin) metabolism: 8, 0
- Chorismate biosynthesis: 7, 7
- Vitamin B2 (riboflavin) metabolism: 7, 0
- Vitamin B6 (pyridoxine) metabolism: 7, 0
- Vitamin B9 (folate) biosynthesis: 7, 0
- Leucine Biosynthesis: 6, 5
- Glutamate metabolism: 5, 0
- Coenzyme A biosynthesis: 5, 0
- One carbon pool by folate: 5, 0
- Isoleucine biosynthesis: 4, 5
- Glycolysis/gluconeogenesis: 4, 3
- Aspartate metabolism: 4, 0
- Glutathione metabolism: 4, 0
- Threonine biosynthesis: 3, 3
- Valine biosynthesis: 3, 4
- Citric Acid Cycle: 3, 8
- Pentose Phosphate Pathway: 3, 3
- Serine Biosynthesis: 3, 0
- N10-Formyl-Tetrahydrofolate Biosynthesis: 3, 0
- Unassigned: 3, 0
- Proline metabolism: 2, 1
- Phenylalanine biosynthesis: 2, 1
- Pyruvate metabolism: 2, 2
- Sedoheptulose Bisphosphate Bypass: 2, 2
- Lipoate Biosynthesis and Incorporation: 2, 2
- Biomass: 2, 0
- Sulfate Assimilation: 2, 0
- Cysteine Metabolism: 2, 0
- Vitamin B5 (pantothenate) biosynthesis: 2, 0
- Proline Metabolism: 1, 0
- Aspartate biosynthesis: 1, 1
- Histidine biosynthesis: 1, 1
- Phenylalanine Biosynthesis: 1, 1
- Isoleucine Biosynthesis: 1, 1
- Valine Biosynthesis: 1, 1
- Phosphopantothenate biosynthesis I: 1, 1
- Ubiquinol-8 Biosynthesis: 1, 1
- Octaprenyl Diphosphate Biosynthesis: 1, 1
- Demethylmenaquinol-8 Biosynthesis: 1, 1
- Menaquinol-8 Biosynthesis: 1, 1
- Anaplerotic Reactions: 1, 1
- Fatty Acid Elongation-Saturated: 1, 1
- Sulfur Metabolism: 1, 0
- Alanine Biosynthesis: 1, 0
- Methionine metabolism: 1, 0
- Tyrosine biosynthesis: 1, 0
- Proline Degradation: 1, 0
- Glycine, serine and threonine metabolism: 1, 0
- Methionine Metabolism: 1, 0
- Cysteine Biosynthesis: 1, 0
- Methionine Biosynthesis: 1, 0
- Threonine Degradation: 1, 0
- Serine Metabolism: 1, 0
- B-alanine metabolism: 1, 0
- Nucleotide Salvage Pathway: 1, 0
- Adenine and Adenosine Salvage: 1, 0

Biomass reaction SUL_biomass: 5e-05 [2Fe-2S] iron-sulfur cluster + 5e-05 acyl carrier protein + 5e-05 Acetyl-CoA + 0.320805 L-Alanine + 0.001 AMP + 0.215949 L-Arginine + 0.272389 L-Asparagine + 0.283343 L-Aspartate + 45.7266 ATP + 6e-06 Coenzyme A + 0.126 CTP + 0.032312 L-Cysteine + 0.039317 dATP + 0.010388 dCTP + 0.010388 dGTP + 0.039317 dTTP + 0.160703 L-Glutamine + 0.379013 L-Glutamate + 0.321639 Glycine + 0.203 GTP + 39.2862 H2O + 0.082 L-Histidine + 0.43019 L-Isoleucine + 0.428144 L-Leucine + 0.438811 L-Lysine + 0.145952 L-Methionine + 0.00215 Nicotinamide adenine dinucleotide + 5e-05 Nicotinamide adenine dinucleotide - reduced + 0.00013 Nicotinamide adenine dinucleotide phosphate + 0.0004 Nicotinamide adenine dinucleotide phosphate - reduced + 0.155987 L-Phenylalanine + 0.154152 L-Proline + 0.329826 L-Serine + 3e-06 Succinyl-CoA + 5e-05 Thiamine diphosphate + 0.25236 L-Threonine + 0.031072 L-Tryptophan + 0.129095 L-Tyrosine + 0.136 UTP + 0.361047 L-Valine => 45.5608 ADP + 45.5608 H+ + 45.5608 Phosphate + 0.7302 Diphosphate

Biomass reaction CLA_biomass: 0.546844 L-Alanine + 0.48187 L-Arginine + 0.22672 L-Asparagine + 0.292582 L-Aspartate + 27.3987 ATP + 5e-05 Biotin + 5e-05 Coenzyme A + 0.142524 L-Cysteine + 5e-05 Flavin adenine dinucleotide oxidized + 5e-05 Reduced FMN + 0.270784 L-Glutamine + 0.43239 L-Glutamate + 0.459706 Glycine + 5e-05 Reduced glutathione + 27.3987 H2O + 5e-05 Heme O + 0.13081 L-Histidine + 0.277646 L-Isoleucine + 0.465464 L-Leucine + 0.458674 L-Lysine + 0.105725 L-Methionine + 5e-05 Nicotinamide adenine dinucleotide + 5e-05 Nicotinamide adenine dinucleotide - reduced + 5e-05 Nicotinamide adenine dinucleotide phosphate + 5e-05 Nicotinamide adenine dinucleotide phosphate - reduced + 0.209989 L-Phenylalanine + 0.42097 L-Proline + 5e-05 Pyridoxal 5'-phosphate + 5e-05 Riboflavin + 0.512923 L-Serine + 5e-05 5,6,7,8-Tetrahydrofolate + 5e-05 Thiamine diphosphate + 0.346299 L-Threonine + 0.059086 L-Tryptophan + 0.183594 L-Tyrosine + 0.338305 L-Valine => 27.3987 ADP + 27.3987 H+ + 27.3987 Phosphate